Ubiquinone and other terpenoid-quinone biosynthesis in Metamycoplasma hominis ATCC 23114
Subsystem of KBase model GCF_000085865.1, a genome-scale metabolic model of Metamycoplasma hominis ATCC 23114. It holds 11 reactions.
The model file names no subsystems; reactions are grouped by the subsystem or pathway that their identifiers have in BiGG, VMH, KEGG or MetaCyc, so a group may be only a fragment of its pathway.

1. rxn03397_c0, EC 2.1.1.201
   S-Adenosyl-L-methionine + 2-Octaprenyl-6-methoxy-1,4-benzoquinone → S-Adenosyl-homocysteine + H+ + 2-Octaprenyl-3-methyl-6-methoxy-1,4-benzoquinone  (cytosol)
   KEGG R04990

2. 2-Octaprenyl-3-methyl-6-methoxy-1,4-benzoquinone ,NADPH2:oxygen oxidoreductase (rxn04139_c0), EC 1.14.13.-
   NADPH + O2 + H+ + 2-Octaprenyl-3-methyl-6-methoxy-1,4-benzoquinone → H2O + NADP + 2-Octaprenyl-3-methyl-5-hydroxy-6-methoxy-1,4-benzoquinone  (cytosol)
   KEGG R06146

3. 3-demethylubiquinone-9 3-o-methyltransferase (rxn11946_c0), EC 2.1.1.64
   S-Adenosyl-L-methionine + 2-Octaprenyl-3-methyl-5-hydroxy-6-methoxy-1,4-benzoquinone → S-Adenosyl-homocysteine + H+ + Ubiquinone-8  (cytosol)
   KEGG R05614

4. trans-cinnamate,NADPH:oxygen oxidoreductase (4-hydroxylating) (rxn01611_c0), EC 1.14.13.11
   H2O + NADP + 4-Coumarate → NADPH + O2 + H+ + (E)-Cinnamate  (cytosol)
   KEGG R02253

5. (1R,6R)-6-hydroxy-2-succinylcyclohexa-2,4-diene-1-carboxylate hydrolyase (2-succinylbenzoate-forming) (rxn02832_c0), EC 4.2.1.113
   SHCHC → H2O + Succinylbenzoate  (cytosol)
   KEGG R04031

6. O-Succinylbenzoate:CoA ligase (AMP-forming) (rxn02831_c0), EC 6.2.1.26
   ATP + CoA + Succinylbenzoate → PPi + AMP + H+ + Succinylbenzoyl-CoA  (cytosol)
   KEGG R04030

7. O-Succinylbenzoyl-CoA 1,4-dihydroxy-2-naphthoate-lyase (rxn02898_c0), EC 4.1.3.36
   Succinylbenzoyl-CoA → CoA + 1-4-Dihydroxy-2-naphthoate  (cytosol)
   KEGG R04150

8. all-trans-octaprenyl-diphosphate:4-hydroxybenzoate 3-octaprenyltransferase (rxn03893_c0), EC 2.5.1.-, 2.5.1.39
   4-Hydroxybenzoate + Farnesylfarnesylgeraniol → PPi + H+ + 3-Octaprenyl-4-hydroxybenzoate  (cytosol)
   KEGG R05615

9. 3-octaprenyl-4-hydroxybenzoate carboxy-lyase (rxn03393_c0), EC 4.1.1.-
   H+ + 3-Octaprenyl-4-hydroxybenzoate → CO2 + 2-Octaprenylphenol  (cytosol)
   KEGG R04986

10. Chorismate hydroxymutase (rxn01258_c0), EC 5.4.4.2, 5.4.99.6
   Chorismate → Isochorismate  (cytosol)
   KEGG R01717

11. S-adenosyl-L-methionine:3-(all-trans-octaprenyl)benzene-1,2-diol 2-O-methyltransferase (rxn03395_c0), EC 2.1.1.222
   S-Adenosyl-L-methionine + 2-Octaprenyl-6-hydroxyphenol → S-Adenosyl-homocysteine + H+ + 2-Octaprenyl-6-methoxyphenol  (cytosol)
   KEGG R04988